One subsystem of AGORA2 Bacillus thuringiensis serovar kurstaki str T03a001, a genome-scale metabolic model of Bacillus thuringiensis serovar kurstaki str T03a001, version 2.01: 15 reactions and 15 genes.

reaction | equation | compartment | EC | gene rule | PMID
L-aspartate oxidase | L-aspartate + H2O + O2 → Hydrogen peroxide + Ammonium + Oxaloacetate | cytosol | 1.4.3.16 | BTHUR0006_RS21130 | -
L-aspartate oxidase | L-aspartate + Fumarate → H+ + Iminoaspartate + Succinate | cytosol | 1.4.3.16 | - | -
quinolinate synthase | Dihydroxyacetone phosphate + Iminoaspartate → 2 H2O + phosphate + quinolinate(2-) | cytosol | 4.1.99.- | 527023.3.858.peg | -
Nicotinate-Nucleotide Diphosphorylase (Carboxylating) | 2 H+ + 5-Phospho-alpha-D-ribose 1-diphosphate + quinolinate(2-) → CO2 + Nicotinate D-ribonucleotide + Diphosphate | cytosol | 2.4.2.19 | 527023.3.857.peg | -
Nicotinate-Nucleotide Adenylyltransferase | ATP + H+ + Nicotinate D-ribonucleotide → Deamino-NAD+ + Diphosphate | cytosol | 2.7.7.1, 2.7.7.18 | 527023.3.709.peg | -
NAD synthase (nh3) | ATP + Deamino-NAD+ + Ammonium → AMP + H+ + NAD+ + Diphosphate | cytosol | 6.3.1.5, 6.3.5.1 | 527023.3.4131.peg | -
Nicotinate-nucleotide dimethylbenzimidazole phosphoribosyltransferase | 5,6-Dimethylbenzimidazole + Nicotinate D-ribonucleotide → N1-(5-Phospho-alpha-D-ribosyl)-5,6-dimethylbenzimidazole + H+ + Nicotinate | cytosol | 2.4.2.21 | - | -
NAPRTase | H+ + Nicotinate + 5-Phospho-alpha-D-ribose 1-diphosphate → Nicotinate D-ribonucleotide + Diphosphate | cytosol | 2.4.2.11 | BTHUR0006_RS22225 or BTHUR0006_RS02855 | -
Nicotinate D-Ribonucleotide Phosphohydrolase | H2O + Nicotinate D-ribonucleotide → Nicotinate D-ribonucleoside + phosphate | cytosol | 3.1.3.-, 3.1.3.5 | BTHUR0006_RS19195 or BTHUR0006_RS14760 | -
nucleotide phosphatase | H+ + Nicotinate + alpha-D-Ribose 1-phosphate ⇌ Nicotinate D-ribonucleoside + phosphate | cytosol | 2.4.2.1 | BTHUR0006_RS07170 or BTHUR0006_RS23290 or BTHUR0006_RS19125 | -
L-aspartate oxidase | L-aspartate + O2 → Hydrogen peroxide + H+ + Iminoaspartate | cytosol | 1.4.3.16 | 527023.3.856.peg | -
NAD Kinase | ATP + NAD+ → ADP + H+ + NADP+ | cytosol | 2.7.1.23 | BTHUR0006_RS05980 | -
NAD kinase (dTTP) | dTTP + NAD+ → dTDP + H+ + NADP+ | cytosol | 2.7.1.23 | BTHUR0006_RS05980 | -
Purine-Nucleoside Phosphorylase | phosphate + N-Ribosylnicotinamide ⇌ H+ + Nicotinamide + alpha-D-Ribose 1-phosphate | cytosol | 2.4.2.-, 2.4.2.1 | (BTHUR0006_RS07170 or BTHUR0006_RS19125 or BTHUR0006_RS23290) or BTHUR0006_RS19125 | -
nicotinamidase | H2O + Nicotinamide → Nicotinate + Ammonium | cytosol | 3.5.1.19 | BTHUR0006_RS10390 | -

Genes: BTHUR0006_RS21130, 527023.3.856.peg, BTHUR0006_RS05980, 527023.3.4131.peg, BTHUR0006_RS22225, BTHUR0006_RS02855, BTHUR0006_RS10390, 527023.3.709.peg, 527023.3.857.peg, BTHUR0006_RS07170, BTHUR0006_RS23290, BTHUR0006_RS19125, BTHUR0006_RS19195, BTHUR0006_RS14760, 527023.3.858.peg

Subsystem: NAD metabolism